Vitamin B6 metabolism - Streptococcus mutans GS-5 (serotype c)
KEGG pathway smut00750
Organism: Streptococcus mutans GS-5 (serotype c) (Prokaryotes > Bacteria > Bacilli > Streptococcus)
The steps and any description are KEGG's general ones. This genome's genes are matched to them by orthology.
Class: Metabolism > Metabolism of cofactors and vitamins

## Reactions
2-Oxo-3-hydroxy-4-phosphobutanoate <=> O-Phospho-4-hydroxy-L-threonine. O-Phospho-4-hydroxy-L-threonine + 2-Oxoglutarate <=> 2-Oxo-3-hydroxy-4-phosphobutanoate + L-Glutamate (R05085, EC 2.6.1.52). Catalysed by phosphoserine aminotransferase: SMUGS5_07465.
O-Phospho-4-hydroxy-L-threonine => 4-Hydroxy-L-threonine. O-Phospho-4-hydroxy-L-threonine + H2O <=> 4-Hydroxy-L-threonine + Orthophosphate (R05086, EC 4.2.3.1). Catalysed by threonine synthase: SMUGS5_00295.
Pyridoxal => Pyridoxal phosphate. ATP + Pyridoxal <=> ADP + Pyridoxal phosphate (R00174, EC 2.7.1.35). Catalysed by pyridoxine kinase: SMUGS5_00365, SMUGS5_04220.
Pyridoxine => Pyridoxine phosphate. ATP + Pyridoxine <=> ADP + Pyridoxine phosphate (R01909, EC 2.7.1.35). Catalysed by pyridoxine kinase: SMUGS5_00365, SMUGS5_04220.
Pyridoxamine => Pyridoxamine phosphate. ATP + Pyridoxamine <=> ADP + Pyridoxamine phosphate (R02493, EC 2.7.1.35). Catalysed by pyridoxine kinase: SMUGS5_00365, SMUGS5_04220.
